One subsystem of Path2Models BMID000000140517, a genome-scale metabolic model of Polynucleobacter necessarius subsp. necessarius (strain STIR1): 13 reactions and 8 genes.
The model assigns no subsystems; reactions are grouped by the KEGG pathway of their KEGG reaction, so a group may be only a fragment of its pathway. Arrows are two-way because the pipeline did not curate directions.

reaction | equation | compartment | EC | gene rule | PMID
Biotinyl-5'-AMP:apo-[carboxylase] ligase (AMP-forming) | H(+) + AMP + Holo-[carboxylase] <-> biotinyl-5'-AMP + Apo-[carboxylase] | intracellular | 6.3.4.10, 6.3.4.11, 6.3.4.15, 6.3.4.9 | Pnec_1674 | -
biotin:CoA ligase (AMP-forming) | H(+) + ATP + biotin <-> diphosphate(3-) + biotinyl-5'-AMP | intracellular | 6.2.1.11, 6.3.4.10, 6.3.4.11, 6.3.4.15, 6.3.4.9 | Pnec_1674 | -
3-hydroxyglutaryl-[acp]-methyl-ester:NADP+ oxidoreductase | H(+) + NADPH + 3-Ketoglutaryl-[acp] methyl ester <-> NADP(+) + 3-Hydroxyglutaryl-[acp] methyl ester | intracellular | 1.1.1.100 | Pnec_0235 or Pnec_0407 | -
3-hydroxyglutaryl-[acp]-methyl-ester hydro-lyase | H2O + Enoylglutaryl-[acp] methyl ester <-> 3-Hydroxyglutaryl-[acp] methyl ester | intracellular | 4.2.1.59 | Pnec_0518 | -
glutaryl-[acp]-methyl-ester:NADP+ oxidoreductase | H(+) + NADPH + Enoylglutaryl-[acp] methyl ester <-> NADP(+) + Glutaryl-[acp] methyl ester | intracellular | 1.3.1.10 | Pnec_1105 | -
glutaryl-[acp]-methyl-ester:malonyl-[acyl-carrier protein] C-acyltransferase (decarboxylating) | CO(2) + holo-[acyl-carrier protein] + 3-Ketopimeloyl-[acp] methyl ester <-> carboxyacetyl-[acyl-carrier protein] + Glutaryl-[acp] methyl ester | intracellular | 2.3.1.179, 2.3.1.41 | Pnec_0409 | -
S-adenosyl-L-methionine:malonyl-CoA O-methyltransferase | H(+) + S-adenosyl-L-homocysteine + Malonyl-[acp] methyl ester <-> S-adenosyl-L-methionine + carboxyacetyl-[acyl-carrier protein] | intracellular | 2.1.1.197 | Pnec_1646 | -
malonyl-[acyl-carrier protein]-methyl-ester:malonyl-[acyl-carrier protein] C-acyltransferase | CO(2) + holo-[acyl-carrier protein] + 3-Ketoglutaryl-[acp] methyl ester <-> carboxyacetyl-[acyl-carrier protein] + Malonyl-[acp] methyl ester | intracellular | 2.3.1.179, 2.3.1.41 | Pnec_0409 | -
3-hydroxypimeloyl-[acp]-methyl-ester:NADP+ oxidoreductase | H(+) + NADPH + 3-Ketopimeloyl-[acp] methyl ester <-> NADP(+) + 3-Hydroxypimeloyl-[acp] methyl ester | intracellular | 1.1.1.100 | Pnec_0235 or Pnec_0407 | -
3-hydroxypimeloyl-[acp]-methyl-ester hydro-lyase | H2O + Enoylpimeloyl-[acp] methyl ester <-> 3-Hydroxypimeloyl-[acp] methyl ester | intracellular | 4.2.1.59 | Pnec_0518 | -
pimelyl-[acyl-carrier protein]-methyl-ester:NADP+ oxidoreductase | H(+) + NADPH + Enoylpimeloyl-[acp] methyl ester <-> Pimelyl-[acyl-carrier protein] methyl ester + NADP(+) | intracellular | 1.3.1.10 | Pnec_1105 | -
6-Carboxyhexanoyl-CoA:L-alanine C-carboxyhexanoyltransferase (decarboxylating) | H(+) + L-alanine zwitterion + pimeloyl-CoA(5-) <-> 8-amino-7-oxononanoic acid zwitterion + CoA + CO(2) | intracellular | 2.3.1.47 | Pnec_0168 | -
RXN-11484.c | 8-amino-7-oxononanoic acid zwitterion + CO(2) + holo-[acyl-carrier protein] <-> Pimelyl-[acyl-carrier protein] + L-alanine zwitterion | intracellular | 2.3.1.47 | Pnec_0168 | -

Genes: Pnec_1674, Pnec_0168, Pnec_1646, Pnec_0235, Pnec_0407, Pnec_0518, Pnec_1105, Pnec_0409

Subsystem: Biotin metabolism